One subsystem of Lactobacillus casei W56 (Tjmoutinho/Lactobacillus), a genome-scale metabolic model of Lacticaseibacillus casei W56: 8 reactions and 11 genes.
The model file names no subsystems; reactions are grouped by the subsystem or pathway that their identifiers have in BiGG, VMH, KEGG or MetaCyc, so a group may be only a fragment of its pathway.

1. (S)-2-Methyl-3-oxopropanoyl-CoA:pyruvate carboxyltransferase, EC 2.1.3.1
   Pyruvate + D-methylmalonyl-CoA <-> Oxaloacetate + Propionyl-CoA  (cytosol)
   Genes: 1215914_._3_._peg_._1705

2. Malonyl-CoA:pyruvate carboxytransferase, EC 2.1.3.1
   Pyruvate + Malonyl-CoA <-> Acetyl-CoA + Oxaloacetate  (cytosol)
   Genes: 1215914_._3_._peg_._1705

3. propanoyl-CoA:formate C-propanoyltransferase, EC 2.3.1.-, 2.3.1.54
   CoA + 2-Oxobutyrate <-> Formate + Propionyl-CoA  (cytosol)
   Genes: 1215914_._3_._peg_._1657

4. propanoyl-CoA:phosphate propanoyltransferase, EC 2.3.1.-, 2.3.1.222, 2.3.1.8
   Phosphate + Propionyl-CoA <-> CoA + Propionyl phosphate  (cytosol)
   Genes: 1215914_._3_._peg_._1164

5. ATP:propanoate phosphotransferase, EC 2.7.2.1, 2.7.2.15
   ATP + Propionate <-> ADP + Propionyl phosphate  (cytosol)
   Genes: 1215914_._3_._peg_._164 or 1215914_._3_._peg_._2415

6. 3-oxopropanoate:NADP+ oxidoreductase (CoA-malonylating), EC 1.2.1.-, 1.2.1.18, 1.2.1.75
   NADP + CoA + 3-Oxopropanoate <-> NADPH + H+ + Malonyl-CoA  (cytosol)
   Genes: 1215914_._3_._peg_._105

7. (S)-Methylmalonyl-CoA hydrolase, EC 3.1.2.17
   H2O + D-methylmalonyl-CoA <-> CoA + H+ + Methylmalonate  (cytosol)
   Genes: 1215914_._3_._peg_._2205

8. 2-Hydroxybutyrate:NAD+ oxidoreductase, EC 1.1.1.27
   NAD + 2-Hydroxybutyrate <-> NADH + H+ + 2-Oxobutyrate  (cytosol)
   Genes: 1215914_._3_._peg_._1560 or 1215914_._3_._peg_._2782 or 1215914_._3_._peg_._2843 or 1215914_._3_._peg_._705

Genes: 1215914_._3_._peg_._1705, 1215914_._3_._peg_._1657, 1215914_._3_._peg_._105, 1215914_._3_._peg_._1164, 1215914_._3_._peg_._164, 1215914_._3_._peg_._2415, 1215914_._3_._peg_._2205, 1215914_._3_._peg_._1560, 1215914_._3_._peg_._2782, 1215914_._3_._peg_._2843, 1215914_._3_._peg_._705

Subsystem: Propanoate metabolism